blankName (saracardoso/Metabolic_Models): Leukotriene metabolism (part 2 of 2)
Organism: Homo sapiens
169 reactions and 205 genes.

83. MAR01163, EC 4.2.1.17
   5-oxo-12(R)-hydroxy-eicosa-(2E,8E,10E,14Z)-tetraenoyl-CoA + H2O => 3(S),12(R)-dihydroxy-5-oxo-eicosa-(8E,10E,14Z)-trienoyl-CoA  (mitochondria)
   Genes: HADHA and EHHADH and ECHS1
   Evidence: PMID 7649996

84. MAR01165, EC 1.1.1.35, 1.1.1.211
   3(S),12(R)-dihydroxy-5-oxo-eicosa-(8E,10E,14Z)-trienoyl-CoA + NAD+ => 3,5-dioxo-12(R)-hydroxy-eicosa-(8E,10E,14Z)-trienoyl-CoA + H+ + NADH  (mitochondria)
   Genes: HSD17B10 and HADHA and HADH
   Evidence: PMID 7649996

85. MAR01167, EC 2.3.1.16, 1.1.1.211
   3,5-dioxo-12(R)-hydroxy-eicosa-(8E,10E,14Z)-trienoyl-CoA + CoA => 3-oxo-10(R)-hydroxy-octadeca-(6E,8E,12Z)-trienoyl-CoA + acetyl-CoA  (mitochondria)
   Genes: HADHA and HADHB and ACAA2
   Evidence: PMID 7649996

86. MAR01170, EC 3.1.2.2
   3-oxo-10(R)-hydroxy-octadeca-(6E,8E,12Z)-trienoyl-CoA + H2O => 3-oxo-10(R)-hydroxy-octadeca-(6E,8E,12Z)-trienoate + CoA + H+  (mitochondria)
   Genes: ACOT7 or ACOT2 or BAAT or ACOT4 or ACOT1 or ACOT6
   Evidence: PMID 11673457

87. MAR01162, EC 1.3.3.6
   5-oxo-12(R)-hydroxy-eicosa-(8E,10E,14Z)-trienoyl-CoA + O2 => 5-oxo-12(R)-hydroxy-eicosa-(2E,8E,10E,14Z)-tetraenoyl-CoA + H2O2  (peroxisome)
   Genes: ACOX3 or ACOX1
   Evidence: PMID 7649996

88. MAR01164, EC 4.2.1.17
   5-oxo-12(R)-hydroxy-eicosa-(2E,8E,10E,14Z)-tetraenoyl-CoA + H2O => 3(S),12(R)-dihydroxy-5-oxo-eicosa-(8E,10E,14Z)-trienoyl-CoA  (peroxisome)
   Genes: HADHA and EHHADH and ECI1 and ECI2
   Evidence: PMID 7649996

89. MAR01166, EC 1.1.1.35, 1.1.1.211
   3(S),12(R)-dihydroxy-5-oxo-eicosa-(8E,10E,14Z)-trienoyl-CoA + NAD+ => 3,5-dioxo-12(R)-hydroxy-eicosa-(8E,10E,14Z)-trienoyl-CoA + H+ + NADH  (peroxisome)
   Genes: ACAA1 and EHHADH and HSD17B4
   Evidence: PMID 7649996

90. MAR01168, EC 2.3.1.16
   3,5-dioxo-12(R)-hydroxy-eicosa-(8E,10E,14Z)-trienoyl-CoA + CoA => 3-oxo-10(R)-hydroxy-octadeca-(6E,8E,12Z)-trienoyl-CoA + acetyl-CoA  (peroxisome)
   Genes: ACAA1 and MYO5B
   Evidence: PMID 7649996

91. MAR01171, EC 3.1.2.2
   3-oxo-10(R)-hydroxy-octadeca-(6E,8E,12Z)-trienoyl-CoA + H2O => 3-oxo-10(R)-hydroxy-octadeca-(6E,8E,12Z)-trienoate + CoA + H+  (peroxisome)
   Genes: ACOT7 or ACOT2 or BAAT or ACOT4 or ACOT1 or ACOT6
   Evidence: PMID 11673457

92. MAR01186
   5-oxo-(6E)-12-epi-LTB4 <=> 5-oxo-12-HETE  (cytosol)
   Evidence: PMID 1326548, 7929234

93. MAR01190, EC 1.1.1.184
   5-oxo-(6E)-12-epi-LTB4 + H+ + NADPH <=> 6-trans-12-epi-LTB4 + NADP+  (cytosol)
   Genes: DHRS4 or CBR1 or CBR3
   Evidence: PMID 9694844

94. MAR01191, EC 1.1.1.184
   5-oxo-(6E)-12-epi-LTB4 + H+ + NADPH <=> 6-trans-12-epi-LTB4 + NADP+  (mitochondria)
   Genes: DHRS4 or CBR1 or CBR3
   Evidence: PMID 9694844

95. MAR01192, EC 1.1.1.184
   5-oxo-(6E)-12-epi-LTB4 + H+ + NADPH <=> 6-trans-12-epi-LTB4 + NADP+  (peroxisome)
   Genes: DHRS4 or CBR1 or CBR3
   Evidence: PMID 9694844

96. MAR01193, EC 1.14.14.1
   5-oxo-(6E)-12-epi-LTB4 + H+ + NADPH <=> 6,7-dihydro-5-oxo-12-epi-LTB4 + NADP+  (cytosol)
   Genes: CYP3A43 or CYP2D6 or CYP3A5 or CYP2C18 or CYP2E1 or CYP2J2 or CYP19A1 or CYP1B1 or CYP2C9 or CYP2C8 or CYP1A1 or CYP1A2 or CYP4B1 or CYP2U1 or CYP3A4 or CYP3A7 or CYP2C19 or CYP2S1 or CYP4F11 or CYP4Z1 or CYP4F12 or CYP4X1 or CYP4F8 or CYP2B6 or CYP2F1 or CYP2A13 or CYP2A7 or CYP2A6 or CYP3A7-CYP3A51P
   Evidence: PMID 9694844

97. MAR01197
   6,7-dihydro-12-epi-LTB4 + NADP+ <=> 6,7-dihydro-5-oxo-12-epi-LTB4 + H+ + NADPH  (cytosol)

98. MAR01200, EC 6.2.1.3
   5-oxo-12(S)-hydroxy-eicosa-(8E,10E,14Z)-trienoyl-CoA + AMP + PPi <=> 6,7-dihydro-5-oxo-12-epi-LTB4 + ATP + CoA  (cytosol)
   Genes: ACSL4 or ACSBG1 or ACSL3 or ACSBG2 or SLC27A2 or ACSL1 or ACSL6 or ACSL5 or MEIKIN
   Evidence: PMID 9784915

99. MAR01194, EC 1.14.14.1
   5-oxo-(6E)-12-epi-LTB4 + H+ + NADPH <=> 6,7-dihydro-5-oxo-12-epi-LTB4 + NADP+  (mitochondria)
   Genes: CYP3A43 or CYP2D6 or CYP3A5 or CYP2C18 or CYP2E1 or CYP2J2 or CYP19A1 or CYP1B1 or CYP2C9 or CYP2C8 or CYP1A1 or CYP1A2 or CYP4B1 or CYP2U1 or CYP3A4 or CYP3A7 or CYP2C19 or CYP2S1 or CYP4F11 or CYP4Z1 or CYP4F12 or CYP4X1 or CYP4F8 or CYP2B6 or CYP2F1 or CYP2A13 or CYP2A7 or CYP2A6 or CYP3A7-CYP3A51P
   Evidence: PMID 9694844

100. MAR01198
   6,7-dihydro-12-epi-LTB4 + NADP+ <=> 6,7-dihydro-5-oxo-12-epi-LTB4 + H+ + NADPH  (mitochondria)

101. MAR01201, EC 6.2.1.3
   5-oxo-12(S)-hydroxy-eicosa-(8E,10E,14Z)-trienoyl-CoA + AMP + PPi <=> 6,7-dihydro-5-oxo-12-epi-LTB4 + ATP + CoA  (mitochondria)
   Genes: ACSL4 or ACSBG1 or ACSL3 or ACSBG2 or SLC27A2 or ACSL1 or ACSL6 or ACSL5 or MEIKIN
   Evidence: PMID 9784915

102. MAR01195, EC 1.14.14.1
   5-oxo-(6E)-12-epi-LTB4 + H+ + NADPH <=> 6,7-dihydro-5-oxo-12-epi-LTB4 + NADP+  (endoplasmic reticulum)
   Genes: CYP3A43 or CYP2D6 or CYP3A5 or CYP2C18 or CYP2E1 or CYP2J2 or CYP19A1 or CYP1B1 or CYP2C9 or CYP2C8 or CYP1A1 or CYP1A2 or CYP4B1 or CYP2U1 or CYP3A4 or CYP3A7 or CYP2C19 or CYP2S1 or CYP4F11 or CYP4Z1 or CYP4F12 or CYP4X1 or CYP4F8 or CYP2B6 or CYP2F1 or CYP2A13 or CYP2A7 or CYP2A6 or CYP3A7-CYP3A51P
   Evidence: PMID 9694844

103. MAR01202, EC 6.2.1.3
   5-oxo-12(S)-hydroxy-eicosa-(8E,10E,14Z)-trienoyl-CoA + AMP + PPi <=> 6,7-dihydro-5-oxo-12-epi-LTB4 + ATP + CoA  (endoplasmic reticulum)
   Genes: ACSL4 or ACSBG1 or ACSL3 or ACSBG2 or SLC27A2 or ACSL1 or ACSL6 or ACSL5 or MEIKIN
   Evidence: PMID 9784915

104. MAR01196, EC 1.14.14.1
   5-oxo-(6E)-12-epi-LTB4 + H+ + NADPH <=> 6,7-dihydro-5-oxo-12-epi-LTB4 + NADP+  (peroxisome)
   Genes: CYP3A43 or CYP2D6 or CYP3A5 or CYP2C18 or CYP2E1 or CYP2J2 or CYP19A1 or CYP1B1 or CYP2C9 or CYP2C8 or CYP1A1 or CYP1A2 or CYP4B1 or CYP2U1 or CYP3A4 or CYP3A7 or CYP2C19 or CYP2S1 or CYP4F11 or CYP4Z1 or CYP4F12 or CYP4X1 or CYP4F8 or CYP2B6 or CYP2F1 or CYP2A13 or CYP2A7 or CYP2A6 or CYP3A7-CYP3A51P
   Evidence: PMID 9694844

105. MAR01199
   6,7-dihydro-12-epi-LTB4 + NADP+ <=> 6,7-dihydro-5-oxo-12-epi-LTB4 + H+ + NADPH  (peroxisome)

106. MAR01203, EC 6.2.1.3
   5-oxo-12(S)-hydroxy-eicosa-(8E,10E,14Z)-trienoyl-CoA + AMP + PPi <=> 6,7-dihydro-5-oxo-12-epi-LTB4 + ATP + CoA  (peroxisome)
   Genes: ACSL4 or ACSBG1 or ACSL3 or ACSBG2 or SLC27A2 or ACSL1 or ACSL6 or ACSL5 or MEIKIN
   Evidence: PMID 9784915

107. MAR01204, EC 1.3.3.6
   5-oxo-12(S)-hydroxy-eicosa-(8E,10E,14Z)-trienoyl-CoA + O2 => 5-oxo-12(S)-hydroxy-eicosa-(2E,8E,10E,14Z)-tetraenoyl-CoA + H2O2  (mitochondria)
   Genes: ACOX3 or ACOX1
   Evidence: PMID 7649996

108. MAR01206, EC 4.2.1.17
   5-oxo-12(S)-hydroxy-eicosa-(2E,8E,10E,14Z)-tetraenoyl-CoA + H2O => 3(S),12(S)-dihydroxy-5-oxo-eicosa-(8E,10E,14Z)-trienoyl-CoA  (mitochondria)
   Genes: HADHA and EHHADH and ECHS1
   Evidence: PMID 7649996

109. MAR01208, EC 1.1.1.35, 1.1.1.211
   3(S),12(S)-dihydroxy-5-oxo-eicosa-(8E,10E,14Z)-trienoyl-CoA + NAD+ => 3,5-dioxo-12(S)-hydroxy-eicosa-(8E,10E,14Z)-trienoyl-CoA + H+ + NADH  (mitochondria)
   Genes: HSD17B10 and HADHA and HADH
   Evidence: PMID 7649996

110. MAR01210, EC 2.3.1.16, 1.1.1.211
   3,5-dioxo-12(S)-hydroxy-eicosa-(8E,10E,14Z)-trienoyl-CoA + CoA => 3-oxo-10(S)-hydroxy-octadeca-(6E,8E,12Z)-trienoyl-CoA + acetyl-CoA  (mitochondria)
   Genes: HADHA and HADHB and ACAA2
   Evidence: PMID 7649996

111. MAR01212, EC 3.1.2.2
   3-oxo-10(S)-hydroxy-octadeca-(6E,8E,12Z)-trienoyl-CoA + H2O => 3-oxo-10(S)-hydroxy-octadeca-(6E,8E,12Z)-trienoate + CoA + H+  (mitochondria)
   Genes: ACOT7 or ACOT2 or BAAT or ACOT4 or ACOT1 or ACOT6
   Evidence: PMID 11673457

112. MAR01205, EC 1.3.3.6
   5-oxo-12(S)-hydroxy-eicosa-(8E,10E,14Z)-trienoyl-CoA + O2 => 5-oxo-12(S)-hydroxy-eicosa-(2E,8E,10E,14Z)-tetraenoyl-CoA + H2O2  (peroxisome)
   Genes: ACOX3 or ACOX1
   Evidence: PMID 7649996

113. MAR01207, EC 4.2.1.17
   5-oxo-12(S)-hydroxy-eicosa-(2E,8E,10E,14Z)-tetraenoyl-CoA + H2O => 3(S),12(S)-dihydroxy-5-oxo-eicosa-(8E,10E,14Z)-trienoyl-CoA  (peroxisome)
   Genes: HADHA and EHHADH and ECI1 and ECI2
   Evidence: PMID 7649996

114. MAR01209, EC 1.1.1.35, 1.1.1.211
   3(S),12(S)-dihydroxy-5-oxo-eicosa-(8E,10E,14Z)-trienoyl-CoA + NAD+ => 3,5-dioxo-12(S)-hydroxy-eicosa-(8E,10E,14Z)-trienoyl-CoA + H+ + NADH  (peroxisome)
   Genes: ACAA1 and EHHADH and HSD17B4
   Evidence: PMID 7649996

115. MAR01211, EC 2.3.1.16
   3,5-dioxo-12(S)-hydroxy-eicosa-(8E,10E,14Z)-trienoyl-CoA + CoA => 3-oxo-10(S)-hydroxy-octadeca-(6E,8E,12Z)-trienoyl-CoA + acetyl-CoA  (peroxisome)
   Genes: ACAA1 and MYO5B
   Evidence: PMID 7649996

116. MAR01213, EC 3.1.2.2
   3-oxo-10(S)-hydroxy-octadeca-(6E,8E,12Z)-trienoyl-CoA + H2O => 3-oxo-10(S)-hydroxy-octadeca-(6E,8E,12Z)-trienoate + CoA + H+  (peroxisome)
   Genes: ACOT7 or ACOT2 or BAAT or ACOT4 or ACOT1 or ACOT6
   Evidence: PMID 11673457

117. MAR01245, EC 1.1.1.184
   20-COOH-10,11-dihydro-LTB4 + NADP+ => 20-COOH-LTB4 + H+ + NADPH  (mitochondria)
   Genes: DHRS4 or CBR1 or CBR3
   Evidence: PMID 9862787, 8847485

118. MAR01133, EC 1.2.1.3
   20-COOH-LTB4 + 2 H+ + NADH => 20-oxo-LTB4 + H2O + NAD+  (mitochondria)
   Genes: ALDH3A2 or ALDH2 or ALDH1B1 or ALDH9A1 or ALDH7A1
   Evidence: PMID 9799565, 9862787, 11368003 Closed in the default model.

119. MAR01247
   20-COOH-LTB4 + CoA + FAD + H2O + NAD+ => 18-COOH-LTB4 + acetyl-CoA + FADH2 + H+ + NADH  (mitochondria)

120. MAR01249, EC 6.2.1.3
   20-COOH-LTB4 + ATP + CoA <=> 20-CoA-20-oxo-LTB4 + AMP + PPi  (mitochondria)
   Genes: ACSL4 or ACSBG1 or ACSL3 or ACSBG2 or SLC27A2 or ACSL1 or ACSL6 or ACSL5 or MEIKIN
   Evidence: PMID 9784915

121. MAR01253, EC 1.3.3.6
   20-CoA-20-oxo-LTB4 + O2 => (18E)-20-oxo-20-CoA-LTB4 + H2O2  (mitochondria)
   Genes: ACOX3 or ACOX1
   Evidence: PMID 12054595

122. MAR01255, EC 4.2.1.17
   (18E)-20-oxo-20-CoA-LTB4 + H2O => 20-CoA-20-oxo-18r-hydroxy-LTB4  (mitochondria)
   Genes: HADHA and EHHADH and ECHS1
   Evidence: PMID 12054595

123. MAR01257, EC 1.1.1.35, 1.1.1.211
   20-CoA-20-oxo-18r-hydroxy-LTB4 + NAD+ => 18,20-dioxo-20-CoA-LTB4 + H+ + NADH  (mitochondria)
   Genes: HSD17B10 and HADHA and HADH
   Evidence: PMID 12054595

124. MAR01259, EC 2.3.1.16, 1.1.1.211
   18,20-dioxo-20-CoA-LTB4 + CoA => 18-CoA-18-oxo-dinor-LTB4 + acetyl-CoA  (mitochondria)
   Genes: HADHA and HADHB and ACAA2
   Evidence: PMID 12054595

125. MAR01261, EC 3.1.2.2
   18-CoA-18-oxo-dinor-LTB4 + H2O => CoA + H+ + omega-carboxy-trinor-LTB4  (mitochondria)
   Genes: ACOT7 or ACOT2 or BAAT or ACOT4 or ACOT1 or ACOT6
   Evidence: PMID 11673457

126. MAR01246, EC 1.1.1.184
   20-COOH-10,11-dihydro-LTB4 + NADP+ => 20-COOH-LTB4 + H+ + NADPH  (peroxisome)
   Genes: DHRS4 or CBR1 or CBR3
   Evidence: PMID 9862787, 8847485 Closed in the default model.

127. MAR01251, EC 6.2.1.3
   20-COOH-LTB4 + ATP + CoA <=> 20-CoA-20-oxo-LTB4 + AMP + PPi  (peroxisome)
   Genes: ACSL4 or ACSBG1 or ACSL3 or ACSBG2 or SLC27A2 or ACSL1 or ACSL6 or ACSL5 or MEIKIN
   Evidence: PMID 9784915

128. MAR01254, EC 1.3.3.6
   20-CoA-20-oxo-LTB4 + O2 => (18E)-20-oxo-20-CoA-LTB4 + H2O2  (peroxisome)
   Genes: ACOX3 or ACOX1
   Evidence: PMID 12054595

129. MAR01256, EC 4.2.1.17
   (18E)-20-oxo-20-CoA-LTB4 + H2O => 20-CoA-20-oxo-18r-hydroxy-LTB4  (peroxisome)
   Genes: HADHA and EHHADH and ECI1 and ECI2
   Evidence: PMID 12054595

130. MAR01258, EC 1.1.1.35, 1.1.1.211
   20-CoA-20-oxo-18r-hydroxy-LTB4 + NAD+ => 18,20-dioxo-20-CoA-LTB4 + H+ + NADH  (peroxisome)
   Genes: ACAA1 and EHHADH and HSD17B4
   Evidence: PMID 12054595

131. MAR01260, EC 2.3.1.16
   18,20-dioxo-20-CoA-LTB4 + CoA => 18-CoA-18-oxo-dinor-LTB4 + acetyl-CoA  (peroxisome)
   Genes: ACAA1 and MYO5B
   Evidence: PMID 12054595

132. MAR01262, EC 3.1.2.2
   18-CoA-18-oxo-dinor-LTB4 + H2O => CoA + H+ + omega-carboxy-trinor-LTB4  (peroxisome)
   Genes: ACOT7 or ACOT2 or BAAT or ACOT4 or ACOT1 or ACOT6
   Evidence: PMID 11673457

133. MAR01250, EC 6.2.1.3
   20-COOH-LTB4 + ATP + CoA => 20-CoA-20-oxo-LTB4 + AMP + PPi  (endoplasmic reticulum)
   Genes: ACSL4 or ACSBG1 or ACSL3 or ACSBG2 or SLC27A2 or ACSL1 or ACSL6 or ACSL5 or MEIKIN
   Evidence: PMID 9784915 Closed in the default model.

134. MAR01263, EC 6.2.1.3
   10,11-dihydro-LTB4-CoA + AMP + PPi => 10,11-dihydro-LTB4 + ATP + CoA  (cytosol)
   Genes: ACSL4 or ACSBG1 or ACSL3 or ACSBG2 or SLC27A2 or ACSL1 or ACSL6 or ACSL5 or MEIKIN
   Evidence: PMID 9784915 Closed in the default model.

135. MAR01264, EC 6.2.1.3
   10,11-dihydro-LTB4-CoA + AMP + PPi => 10,11-dihydro-LTB4 + ATP + CoA  (mitochondria)
   Genes: ACSL4 or ACSBG1 or ACSL3 or ACSBG2 or SLC27A2 or ACSL1 or ACSL6 or ACSL5 or MEIKIN
   Evidence: PMID 9784915 Closed in the default model.

136. MAR01265, EC 6.2.1.3
   10,11-dihydro-LTB4-CoA + AMP + PPi => 10,11-dihydro-LTB4 + ATP + CoA  (endoplasmic reticulum)
   Genes: ACSL4 or ACSBG1 or ACSL3 or ACSBG2 or SLC27A2 or ACSL1 or ACSL6 or ACSL5 or MEIKIN
   Evidence: PMID 9784915 Closed in the default model.

137. MAR01235, EC 1.14.13.30
   10,11-dihydro-LTB4 + H+ + NADPH + O2 => 20-OH-10,11-dihydro-LTB4 + H2O + NADP+  (endoplasmic reticulum)
   Genes: CYP4F11 or CYP4F22 or CYP4F2 or CYP4F8 or CYP4F3
   Evidence: PMID 9862787, 8244977 Closed in the default model.

138. MAR01237, EC 1.14.13.30
   20-OH-10,11-dihydro-LTB4 + H+ + NADPH + O2 => 10,11-dihydro-20-dihydroxy-LTB4 + H2O + NADP+  (endoplasmic reticulum)
   Genes: CYP4F11 or CYP4F22 or CYP4F2 or CYP4F8 or CYP4F3
   Evidence: PMID 9862787, 8244977 Closed in the default model.

139. MAR01239, EC 1.14.13.30
   10,11-dihydro-20-dihydroxy-LTB4 + H+ + NADPH + O2 => 10,11-dihydro-20-trihydroxy-LTB4 + H2O + NADP+  (endoplasmic reticulum)
   Genes: CYP4F11 or CYP4F22 or CYP4F2 or CYP4F8 or CYP4F3
   Evidence: PMID 9862787, 8244977 Closed in the default model.

140. MAR01270, EC 1.3.3.6
   10,11-dihydro-LTB4-CoA + O2 => 5(S),12(R)-dihydroxy-eicosa-2,8-trans-6,14-cis-tetraenoyl-CoA + H2O2  (mitochondria)
   Genes: ACOX3 or ACOX1
   Evidence: PMID 11368003, 9862787

141. MAR01272, EC 4.2.1.17
   5(S),12(R)-dihydroxy-eicosa-2,8-trans-6,14-cis-tetraenoyl-CoA + H2O => 3(S),5(S),12(R)-trihydroxy-eicosa-8-trans-6,14-cis-trienoyl-CoA  (mitochondria)
   Genes: HADHA and EHHADH and ECHS1
   Evidence: PMID 11368003, 9862787

142. MAR01274, EC 1.1.1.35, 1.1.1.211
   3(S),5(S),12(R)-trihydroxy-eicosa-8-trans-6,14-cis-trienoyl-CoA + NAD+ => 3-oxo-5(S),12(R)-dihydroxy-eicosa-8-trans-6,14-cis-trienoyl-CoA + H+ + NADH  (mitochondria)
   Genes: HSD17B10 and HADHA and HADH
   Evidence: PMID 11368003, 9862787

143. MAR01276, EC 2.3.1.16, 1.1.1.211
   3-oxo-5(S),12(R)-dihydroxy-eicosa-8-trans-6,14-cis-trienoyl-CoA + CoA => 3(S),10(R)-OH-octadeca-6-trans-4,12-cis-trienoyl-CoA + acetyl-CoA  (mitochondria)
   Genes: HADHA and HADHB and ACAA2
   Evidence: PMID 9862787, 11368003

144. MAR01278, EC 3.1.2.2
   3(S),10(R)-OH-octadeca-6-trans-4,12-cis-trienoyl-CoA + H2O => 3(S),10(R)-OH-octadeca-6-trans-4,12-cis-trienoate + CoA + H+  (mitochondria)
   Genes: ACOT7 or ACOT2 or BAAT or ACOT4 or ACOT1 or ACOT6
   Evidence: PMID 11673457

145. MAR01271, EC 1.3.3.6
   10,11-dihydro-LTB4-CoA + O2 => 5(S),12(R)-dihydroxy-eicosa-2,8-trans-6,14-cis-tetraenoyl-CoA + H2O2  (peroxisome)
   Genes: ACOX3 or ACOX1
   Evidence: PMID 11368003, 9862787

146. MAR01273, EC 4.2.1.17
   5(S),12(R)-dihydroxy-eicosa-2,8-trans-6,14-cis-tetraenoyl-CoA + H2O => 3(S),5(S),12(R)-trihydroxy-eicosa-8-trans-6,14-cis-trienoyl-CoA  (peroxisome)
   Genes: HADHA and EHHADH and ECI1 and ECI2
   Evidence: PMID 11368003, 9862787

147. MAR01275, EC 1.1.1.35, 1.1.1.211
   3(S),5(S),12(R)-trihydroxy-eicosa-8-trans-6,14-cis-trienoyl-CoA + NAD+ => 3-oxo-5(S),12(R)-dihydroxy-eicosa-8-trans-6,14-cis-trienoyl-CoA + H+ + NADH  (peroxisome)
   Genes: ACAA1 and EHHADH and HSD17B4
   Evidence: PMID 11368003, 9862787

148. MAR01277, EC 2.3.1.16
   3-oxo-5(S),12(R)-dihydroxy-eicosa-8-trans-6,14-cis-trienoyl-CoA + CoA => 3(S),10(R)-OH-octadeca-6-trans-4,12-cis-trienoyl-CoA + acetyl-CoA  (peroxisome)
   Genes: ACAA1 and MYO5B
   Evidence: PMID 9862787, 11368003

149. MAR01279, EC 3.1.2.2
   3(S),10(R)-OH-octadeca-6-trans-4,12-cis-trienoyl-CoA + H2O => 3(S),10(R)-OH-octadeca-6-trans-4,12-cis-trienoate + CoA + H+  (peroxisome)
   Genes: ACOT7 or ACOT2 or BAAT or ACOT4 or ACOT1 or ACOT6
   Evidence: PMID 11673457

150. MAR01280, EC 1.1.1.184
   10,11-dihydro-12-epi-LTB4 + NADP+ => 10,11-dihydro-12-oxo-LTB4 + H+ + NADPH  (cytosol)
   Genes: DHRS4 or CBR1 or CBR3 Closed in the default model.

151. MAR01281, EC 1.1.1.184
   10,11-dihydro-12-epi-LTB4 + NADP+ => 10,11-dihydro-12-oxo-LTB4 + H+ + NADPH  (mitochondria)
   Genes: DHRS4 or CBR1 or CBR3 Closed in the default model.

152. MAR01285
   10,11-dihydro-12-epi-LTB4 => 10,11-dihydro-LTB4  (cytosol)
   Evidence: PMID 9862787, 8244977 Closed in the default model.

153. MAR01287, EC 1.14.13.34
   H+ + leukotriene E4 + NADPH + O2 => 20-hydroxy-LTE4 + H2O + NADP+  (peroxisome)
   Evidence: PMID 12054595

154. MAR01288, EC 1.1.1.1
   20-hydroxy-LTE4 + NAD+ => 20-oxo-LTE4 + H+ + NADH  (peroxisome)
   Genes: ADHFE1 or ADH6 or ADH1A or ADH7 or ADH1B or ADH5 or ADH4 or ADH1C
   Evidence: PMID 12054595

155. MAR01289, EC 1.2.1.3
   20-oxo-LTE4 + H2O + NAD+ => 20-COOH-LTE4 + 2 H+ + NADH  (peroxisome)
   Genes: ALDH3A2 or ALDH2 or ALDH1B1 or ALDH9A1 or ALDH7A1
   Evidence: PMID 12054595

156. MAR01290, EC 6.2.1.3
   20-COOH-LTE4-CoA + AMP + PPi <=> 20-COOH-LTE4 + ATP + CoA  (peroxisome)
   Genes: ACSL4 or ACSBG1 or ACSL3 or ACSBG2 or SLC27A2 or ACSL1 or ACSL6 or ACSL5 or MEIKIN
   Evidence: PMID 9784915

157. MAR01291, EC 1.3.3.6
   20-COOH-LTE4-CoA + O2 => (18E)-20-oxo-20-CoA-LTE4 + H2O2  (peroxisome)
   Genes: ACOX3 or ACOX1
   Evidence: PMID 12054595

158. MAR01292, EC 4.2.1.17
   (18E)-20-oxo-20-CoA-LTE4 + H2O => 18(R)-hydroxy-20-oxo-20-CoA-LTE4  (peroxisome)
   Genes: HADHA and EHHADH and ECI1 and ECI2
   Evidence: PMID 12054595

159. MAR01293, EC 1.1.1.35, 1.1.1.211
   18(R)-hydroxy-20-oxo-20-CoA-LTE4 + NAD+ => 20-COOH-18-oxo-LTE4-CoA + H+ + NADH  (peroxisome)
   Genes: ACAA1 and EHHADH and HSD17B4
   Evidence: PMID 12054595, 12054595

160. MAR01294, EC 2.3.1.16
   20-COOH-18-oxo-LTE4-CoA + CoA => acetyl-CoA + omega-COOH-dinor-LTE4-CoA  (peroxisome)
   Genes: ACAA1 and MYO5B
   Evidence: PMID 12054595

161. MAR01295, EC 3.1.2.2
   18-COOH-LTE4 + CoA + H+ <=> H2O + omega-COOH-dinor-LTE4-CoA  (peroxisome)
   Genes: ACOT7 or ACOT2 or BAAT or ACOT4 or ACOT1 or ACOT6
   Evidence: PMID 11673457

162. MAR01296, EC 1.3.3.6
   O2 + omega-COOH-dinor-LTE4-CoA => 18-COOH-(16E)-dinor-LTE5-CoA + H2O2  (peroxisome)
   Genes: ACAA1 or ACOX3 or ACOX1 or ACOX2
   Evidence: PMID 12054595

163. MAR01297, EC 1.3.1.34
   18-COOH-(15E)-dinor-LTE4-CoA + NADP+ <=> 18-COOH-(16E)-dinor-LTE5-CoA + H+ + NADPH  (peroxisome)
   Genes: DECR1 or DECR2
   Evidence: PMID 12054595

164. MAR01298, EC 5.3.3.8
   16e-18-oxo-18-CoA-dinor-LTE4 <=> 18-COOH-(15E)-dinor-LTE4-CoA  (peroxisome)
   Genes: HADHA and EHHADH and ECI1 and ECI2
   Evidence: PMID 12054595

165. MAR01299, EC 4.2.1.17
   16e-18-oxo-18-CoA-dinor-LTE4 + H2O => 16(S)-hydroxy-18-oxo-18-CoA-LTE4  (peroxisome)
   Genes: HADHA and EHHADH and ECI1 and ECI2
   Evidence: PMID 12054595

166. MAR01300, EC 1.1.1.35, 1.1.1.211
   16(S)-hydroxy-18-oxo-18-CoA-LTE4 + NAD+ => 16,18-oxo-18-CoA-dinor-LTE4 + H+ + NADH  (peroxisome)
   Genes: ACAA1 and EHHADH and HSD17B4
   Evidence: PMID 12054595, 12054595

167. MAR01301, EC 2.3.1.16
   16e-18-oxo-18-CoA-dinor-LTE4 + CoA + H2O => acetyl-CoA + 5 H+ + omega-COOH-tetranor-LTE3-CoA  (peroxisome)
   Genes: ACAA1 and MYO5B

168. MAR01303, EC 1.3.3.6
   3 H+ + O2 + omega-COOH-tetranor-LTE3-CoA => (13E)-tetranor-16-oxo-16-CoA-LTE4 + H2O2  (peroxisome)
   Genes: ACOX3 or ACOX1

169. MAR01304, EC 3.1.2.2
   (13E)-tetranor-16-oxo-16-CoA-LTE4 + H2O => (13E)-tetranor-16-carboxy-LTE4 + CoA + H+  (peroxisome)
   Genes: ACOT7 or ACOT2 or BAAT or ACOT4 or ACOT1 or ACOT6
   Evidence: PMID 11673457